Ubiquinone and other terpenoid-quinone biosynthesis in an organism or community that the file does not name
Subsystem of 1496.6001.PATRIC.KEGGprot.bhi (csbl/cdifficile_diet_interactions), a genome-scale metabolic model of an organism or community that the file does not name. It holds 15 reactions and 27 genes.
The model file names no subsystems; reactions are grouped by the subsystem or pathway that their identifiers have in BiGG, VMH, KEGG or MetaCyc, so a group may be only a fragment of its pathway.
Identifiers like cdf:CD630_22000 are KEGG genes, often of other species, which seem to stand in for this genome's matching genes.

1. Tyrosine Transaminase (rxn37937_c), EC 2.6.1.1, 2.6.1.5, 2.6.1.57
   2-Oxoglutarate + L-Tyrosine <=> L-Glutamate + p-hydroxyphenylpyruvate  (cytosol)
   Genes: cdf:CD630_22000 or cdf:CD630_23820 or mdv:C5Q96_00430 or cdf:CD630_13390 or cdf:CD630_15490 or cdf:CD630_01070 or pdc:CDIF630_03092 or tep:TepRe1_2041

2. 4-Hydroxyphenylpyruvate-Dioxygenase-Rxn.E (rxn37995_c), EC 1.13.11.27
   O2 + p-hydroxyphenylpyruvate => Homogentisate + CO2  (cytosol)
   Genes: eta:ETA_15010

3. R05614 (rxn32357_c), EC 2.1.1.64
   2-Octaprenyl-3-methyl-5-hydroxy-6-methoxy-1,4-benzoquinone + S-Adenosyl-L-methionine <=> Ubiquinone-8 + S-Adenosyl-homocysteine + 3 H+  (cytosol)
   Genes: dmz:X794_02625 or abao:BEQ56_10890 or bsaf:BSL056_18985 or caci:CLOAM1842

4. S-Adenosyl-L-Methionine:3-(All-Trans-Octaprenyl)Benzene-1,2-Diol 2-O-Methyltransferase (rxn03395_c), EC 2.1.1.222
   2-Octaprenyl-6-hydroxyphenol + S-Adenosyl-L-methionine <=> 2-Octaprenyl-6-methoxyphenol + S-Adenosyl-homocysteine + H+  (cytosol)
   Genes: dmz:X794_02625 or abao:BEQ56_10890 or bsaf:BSL056_18985 or caci:CLOAM1842

5. S-Adenosyl-L-Methionine:3-Polyprenylcatechol 1-O-Methyltransferase; (rxn33220_c), EC 2.1.1.-, 2.1.1.222
   3-Polyprenylcatechol + S-Adenosyl-L-methionine <=> 2-Polyprenyl-6-methoxyphenol + S-Adenosyl-homocysteine + H+  (cytosol)
   Genes: dmz:X794_02625 or abao:BEQ56_10890 or bsaf:BSL056_18985 or caci:CLOAM1842

6. R08781 (rxn15785_c), EC 2.1.1.114, 2.1.1.64
   2-Polyprenyl-3-methyl-5-hydroxy-6-methoxy-1,4-benzoquinone + S-Adenosyl-L-methionine <=> Q + S-Adenosyl-homocysteine  (cytosol)
   Genes: dmz:X794_02625 or abao:BEQ56_10890 or bsaf:BSL056_18985 or caci:CLOAM1842

7. R08774 (rxn15783_c), EC 2.1.1.201
   2-Polyprenyl-6-methoxy-1,4-benzoquinone + S-Adenosyl-L-methionine <=> 2-Polyprenyl-3-methyl-6-methoxy-1,4-benzoquinone + S-Adenosyl-homocysteine + H+  (cytosol)
   Genes: ppac:PAP_00210 or sali:L593_04045 or abat:CFX1CAM_1193

8. S-Adenosyl-L-Methione:Demethylmenaquinone Methyltransferase (rxn06831_c), EC 2.1.1.163
   2dmmq7 + S-Adenosyl-L-methionine <=> S-Adenosyl-homocysteine + H+ + mql7  (cytosol)
   Genes: ppac:PAP_00210 or sali:L593_04045 or abat:CFX1CAM_1193

9. S-adenosyl-L-methione:demethylmenaquinol methyltransferase (rxn16584_c), EC 2.1.1.163
   Demethylmenaquinol + S-Adenosyl-L-methionine <=> S-Adenosyl-homocysteine + H+ + Menaquinol  (cytosol)
   Genes: ppac:PAP_00210 or sali:L593_04045 or abat:CFX1CAM_1193

10. Nadh:Menaquinone Oxidoreductase (rxn11156_c), EC 1.6.5.2
   mql7 + NADH + H+ <=> Menaquinol + NAD  (cytosol)
   Genes: bbp:BBPR_1114 or mhi:Mhar_2273 or cdf:CD630_08100 or rpj:N234_36945 or dto:TOL2_C35980 or cdc:CD196_1330 or dat:HRM2_16600 or dwd:DSCW_49790

11. rxn03397_c, EC 2.1.1.201
   2-Octaprenyl-6-methoxy-1,4-benzoquinone + S-Adenosyl-L-methionine => 2-Octaprenyl-3-methyl-6-methoxy-1,4-benzoquinone + S-Adenosyl-homocysteine + H+  (cytosol)
   Genes: ppac:PAP_00210 or sali:L593_04045 or abat:CFX1CAM_1193

12. rxn04674 (rxn04674_c), EC 2.1.1.163
   Demethylphylloquinone + S-Adenosyl-L-methionine => Vitamin K1 + S-Adenosyl-homocysteine + H+  (cytosol)
   Genes: ppac:PAP_00210 or sali:L593_04045 or abat:CFX1CAM_1193

13. RXN-2562 (rxn23800_c), EC 2.1.1.95
   delta-Tocopherol + S-Adenosyl-L-methionine => beta-Tocopherol + S-Adenosyl-homocysteine + H+  (cytosol)
   Genes: plp:Ple7327_2620 or syp:SYNPCC7002_A1791

14. S-adenosyl-L-methionine:gamma-tocopherol 5-O-methyltransferase (rxn27334_c), EC 2.1.1.95
   gamma-Tocopherol + S-Adenosyl-L-methionine => Vitamin E + S-Adenosyl-homocysteine + H+  (cytosol)
   Genes: plp:Ple7327_2620 or syp:SYNPCC7002_A1791

15. 4-hydroxy-3-polyprenylbenzoate carboxy-lyase (rxn33766_c), EC 4.1.1.-
   2-Polyprenylphenol + CO2 <=> 4-Hydroxy-3-polyprenylbenzoate + H+  (cytosol)
   Genes: din:Selin_2041

Genes: cdf:CD630_22000, cdf:CD630_23820, mdv:C5Q96_00430, cdf:CD630_13390, cdf:CD630_15490, cdf:CD630_01070, pdc:CDIF630_03092, tep:TepRe1_2041, bbp:BBPR_1114, mhi:Mhar_2273, cdf:CD630_08100, rpj:N234_36945, dto:TOL2_C35980, cdc:CD196_1330, dat:HRM2_16600, dwd:DSCW_49790, dmz:X794_02625, abao:BEQ56_10890, bsaf:BSL056_18985, caci:CLOAM1842, eta:ETA_15010, ppac:PAP_00210, sali:L593_04045, abat:CFX1CAM_1193, plp:Ple7327_2620, syp:SYNPCC7002_A1791, din:Selin_2041